# D-Amino acid metabolism - Pandoraea pnomenusa DSM 16536
KEGG pathway ppnm00470
Organism: Pandoraea pnomenusa DSM 16536 (Prokaryotes > Bacteria > Betaproteobacteria > Pandoraea)
Projected from a reference pathway through KEGG orthologs, so not all of it need apply to this organism.
Class: Metabolism > Metabolism of other amino acids

Reactions:
- cis-4-Hydroxy-D-proline => 1-Pyrroline-4-hydroxy-2-carboxylate. cis-4-Hydroxy-D-proline + Acceptor <=> 1-Pyrroline-4-hydroxy-2-carboxylate + Reduced acceptor (R11428, EC 1.5.99.-). Catalysed by D-hydroxyproline dehydrogenase subunit gamma: LV28_05070.
- 2,5-Dioxopentanoate => 2-Oxoglutarate. 2,5-Dioxopentanoate + NADP+ + H2O <=> 2-Oxoglutarate + NADPH + H+ (R00264, EC 1.2.1.26). Catalysed by 2,5-dioxopentanoate dehydrogenase: LV28_09635.
- cis-4-Hydroxy-D-proline => 1-Pyrroline-4-hydroxy-2-carboxylate. cis-4-Hydroxy-D-proline + Oxygen <=> 1-Pyrroline-4-hydroxy-2-carboxylate + Hydrogen peroxide (R04221, EC 1.4.3.3). Catalysed by D-amino-acid oxidase: LV28_16850.
- D-Ornithine => 5-Amino-2-oxopentanoic acid. D-Ornithine + H2O + Oxygen <=> 5-Amino-2-oxopentanoic acid + Ammonia + Hydrogen peroxide (R02457, EC 1.4.3.3). Catalysed by D-amino-acid oxidase: LV28_16850.
- D-Ornithine <=> 5-Amino-2-oxopentanoic acid. D-Ornithine + 2-Oxo acid <=> 5-Amino-2-oxopentanoic acid + D-Amino acid (R02459, EC 2.6.1.21). Catalysed by D-alanine transaminase: LV28_16615.
- D-Arginine => 5-Guanidino-2-oxopentanoate. D-Arginine + H2O + Oxygen <=> 5-Guanidino-2-oxopentanoate + Ammonia + Hydrogen peroxide (R02923, EC 1.4.3.3). Catalysed by D-amino-acid oxidase: LV28_16850.
- D-Arginine <=> 5-Guanidino-2-oxopentanoate. D-Arginine + 2-Oxo acid <=> 5-Guanidino-2-oxopentanoate + D-Amino acid (R02924, EC 2.6.1.21). Catalysed by D-alanine transaminase: LV28_16615.
- L-Alanine <=> D-Alanine (R00401, EC 5.1.1.1). Catalysed by alanine racemase: LV28_00880.
- D-Alanine <=> Pyruvate. D-Alanine + 2-Oxoglutarate <=> Pyruvate + D-Glutamate (R01148, EC 2.6.1.21). Catalysed by D-alanine transaminase: LV28_16615.
- D-Alanine => D-Alanyl-D-alanine. ATP + 2 D-Alanine <=> ADP + Orthophosphate + D-Alanyl-D-alanine (R01150, EC 6.3.2.4). Catalysed by D-alanine-D-alanine ligase: LV28_11440.
- D-Alanine <=> Pyruvate. D-Amino acid + Pyruvate <=> 2-Oxo acid + D-Alanine (R01344, EC 2.6.1.21). Catalysed by D-alanine transaminase: LV28_16615.
- L-Aspartate <=> D-Aspartate (R00491, EC 5.1.1.13). Catalysed by aspartate racemase: LV28_06415, LV28_18150.
- D-Glutamate => UDP-N-acetylmuramoyl-L-alanyl-D-glutamate. ATP + UDP-N-acetylmuramoyl-L-alanine + D-Glutamate <=> ADP + Orthophosphate + UDP-N-acetylmuramoyl-L-alanyl-D-glutamate (R02783, EC 6.3.2.9). Catalysed by UDP-N-acetylmuramoylalanine--D-glutamate ligase: LV28_11460.
- L-Glutamate <=> D-Glutamate (R00260, EC 5.1.1.3). Catalysed by glutamate racemase: LV28_18830.
- D-Serine <=> Pyruvate. D-Serine <=> Pyruvate + Ammonia (R00221, EC 4.3.1.18). Catalysed by D-serine dehydratase: LV28_22535.
- D-Phenylalanine => Phenylpyruvate. D-Phenylalanine + H2O + Quinone <=> Phenylpyruvate + Ammonia + Hydroquinone (R01374, EC 1.4.5.1). Catalysed by D-amino-acid dehydrogenase: LV28_03450, LV28_06405, LV28_17675, LV28_22940.
- D-Phenylalanine <=> Phenylpyruvate. D-Phenylalanine + 2-Oxoglutarate <=> Phenylpyruvate + D-Glutamate (R01582, EC 2.6.1.21). Catalysed by D-alanine transaminase: LV28_16615.
- D-Proline => 1-Pyrroline-2-carboxylate. D-Proline + Oxygen <=> 1-Pyrroline-2-carboxylate + Hydrogen peroxide (R02894, EC 1.4.3.3). Catalysed by D-amino-acid oxidase: LV28_16850.
- D-Threonine <=> Acetaldehyde + Glycine. D-Threonine <=> Glycine + Acetaldehyde (R08195, EC 4.1.2.42). Catalysed by D-threonine aldolase: LV28_07140.
- LL-2,6-Diaminoheptanedioate <=> meso-2,6-Diaminoheptanedioate (R02735, EC 5.1.1.7). Catalysed by diaminopimelate epimerase: LV28_15415.
- meso-2,6-Diaminoheptanedioate => L-Lysine. meso-2,6-Diaminoheptanedioate <=> L-Lysine + CO2 (R00451, EC 4.1.1.20). Catalysed by diaminopimelate decarboxylase: LV28_12745.
- D-Lysine => 6-Amino-2-oxohexanoate. D-Lysine + 2-Oxo acid <=> 6-Amino-2-oxohexanoate + D-Amino acid (R02851, EC 2.6.1.21). Catalysed by D-alanine transaminase: LV28_16615.
